Path2Models BMID000000141128: genome-scale metabolic model of Pantoea sp. (strain At-9b)
Generated automatically from KEGG and MetaCyc with the SuBliMinaL Toolbox for the Path2Models project (PMID 24180668). The file also holds 2194 placeholder transport steps without genes, one for each metabolite, which are not listed.

The model has 2323 reactions, 4325 metabolites and 2249 genes. Metabolites by compartment: intracellular 2146, extracellular 2146, biomass 33.
The model assigns no subsystems; reactions are grouped by the KEGG pathway of their KEGG reaction, so a group may be only a fragment of its pathway. Arrows are two-way because the pipeline did not curate directions.

Subsystems (reactions, genes):
- Reactions with no subsystem: 853, 767
- Purine metabolism: 108, 147
- Pyrimidine metabolism: 88, 99
- Arginine and proline metabolism: 69, 136
- Cysteine and methionine metabolism: 50, 75
- Glycolysis / Gluconeogenesis: 49, 115
- Pyruvate metabolism: 47, 96
- Amino sugar and nucleotide sugar metabolism: 44, 66
- Fatty acid biosynthesis: 44, 22
- Glycine, serine and threonine metabolism: 41, 76
- Methane metabolism: 36, 93
- Glyoxylate and dicarboxylate metabolism: 35, 70
- Glycerophospholipid metabolism: 35, 37
- Phenylalanine, tyrosine and tryptophan biosynthesis: 35, 63
- Pentose phosphate pathway: 34, 94
- Starch and sucrose metabolism: 33, 48
- Fatty acid degradation: 33, 29
- Alanine, aspartate and glutamate metabolism: 33, 65
- Porphyrin and chlorophyll metabolism: 31, 38
- Carbon fixation pathways in prokaryotes: 30, 71
- Folate biosynthesis: 29, 31
- One carbon pool by folate: 27, 33
- Citrate cycle (TCA cycle): 26, 42
- Pentose and glucuronate interconversions: 26, 41
- Ubiquinone and other terpenoid-quinone biosynthesis: 26, 36
- Fructose and mannose metabolism: 25, 52
- Fatty acid elongation: 25, 12
- Aminoacyl-tRNA biosynthesis: 25, 51
- Valine, leucine and isoleucine biosynthesis: 24, 33
- Nicotinate and nicotinamide metabolism: 24, 42
- Vitamin B6 metabolism: 24, 19
- Pantothenate and CoA biosynthesis: 23, 53
- Carotenoid biosynthesis: 22, 6
- Galactose metabolism: 21, 30
- Glutathione metabolism: 21, 42
- Histidine metabolism: 21, 36
- Phenylalanine metabolism: 21, 40
- Carbon fixation in photosynthetic organisms: 20, 57
- Butanoate metabolism: 20, 46
- Benzoate degradation: 20, 46
- Lipopolysaccharide biosynthesis: 20, 26
- Valine, leucine and isoleucine degradation: 19, 18
- Propanoate metabolism: 19, 23
- Nitrogen metabolism: 19, 52
- Biotin metabolism: 19, 25
- Lysine biosynthesis: 18, 51
- Inositol phosphate metabolism: 17, 29
- Sulfur metabolism: 17, 33
- Ascorbate and aldarate metabolism: 16, 31
- Terpenoid backbone biosynthesis: 16, 21
- Peptidoglycan biosynthesis: 15, 23
- Thiamine metabolism: 15, 18
- Tyrosine metabolism: 14, 24
- Selenocompound metabolism: 14, 25
- Lysine degradation: 13, 16
- Tryptophan metabolism: 13, 30
- Aminobenzoate degradation: 13, 17
- beta-Alanine metabolism: 13, 18
- Cyanoamino acid metabolism: 13, 17
- Riboflavin metabolism: 13, 28
- Glycerolipid metabolism: 12, 27
- Biosynthesis of unsaturated fatty acids: 11, 19
- Styrene degradation: 10, 20
- Streptomycin biosynthesis: 9, 23
- alpha-Linolenic acid metabolism: 9, 9
- Chlorocyclohexane and chlorobenzene degradation: 8, 8
- Chloroalkane and chloroalkene degradation: 8, 13
- Xylene degradation: 8, 20
- Taurine and hypotaurine metabolism: 7, 19
- D-Glutamine and D-glutamate metabolism: 7, 22
- C5-Branched dibasic acid metabolism: 7, 19
- Lipoic acid metabolism: 6, 4
- Steroid degradation: 6, 0
- Tropane, piperidine and pyridine alkaloid biosynthesis: 5, 10
- Dioxin degradation: 5, 22
- Phosphonate and phosphinate metabolism: 5, 10
- Polyketide sugar unit biosynthesis: 5, 9
- Arachidonic acid metabolism: 5, 11
- Phenylpropanoid biosynthesis: 5, 3
- Biosynthesis of siderophore group nonribosomal peptides: 4, 7
- Glucosinolate biosynthesis: 4, 6
- Geraniol degradation: 4, 4
- Ether lipid metabolism: 4, 1
- Toluene degradation: 4, 6
- Caprolactam degradation: 4, 4
- Atrazine degradation: 3, 6
- Fluorobenzoate degradation: 3, 4
- D-Arginine and D-ornithine metabolism: 3, 1
- D-Alanine metabolism: 3, 7
- Butirosin and neomycin biosynthesis: 3, 13
- Sphingolipid metabolism: 3, 2
- Polycyclic aromatic hydrocarbon degradation: 3, 1
- Nitrotoluene degradation: 3, 5
- Limonene and pinene degradation: 3, 4
- Retinol metabolism: 3, 7
- Penicillin and cephalosporin biosynthesis: 2, 2
- Novobiocin biosynthesis: 2, 7
- Isoquinoline alkaloid biosynthesis: 2, 6
- Naphthalene degradation: 2, 3
- Linoleic acid metabolism: 2, 2
- Glycosphingolipid biosynthesis - ganglio series: 2, 2
- Glycosaminoglycan degradation: 2, 2
- Benzoxazinoid biosynthesis: 1, 3
- Biosynthesis of vancomycin group antibiotics: 1, 2
- Tetracycline biosynthesis: 1, 4
- Aflatoxin biosynthesis: 1, 4
- Biosynthesis of type II polyketide products: 1, 9
- Zeatin biosynthesis: 1, 1
- Biosynthesis of ansamycins: 1, 5
- Ethylbenzene degradation: 1, 2

Biomass reaction BIOMASS_REACTION: glycine + L-tyrosine zwitterion + L-aspartate(1-) + L-lysinium(1+) + L-threonine zwitterion + L-isoleucine zwitterion + L-leucine zwitterion + L-valine zwitterion + L-argininium(1+) + L-asparagine zwitterion + glutamate(1-) + L-glutamine zwitterion + L-proline + L-histidine zwitterion + L-alanine zwitterion + L-serine + L-cysteine zwitterion + L-methionine zwitterion + L-phenylalanine + L-tryptophan zwitterion + AMP + GMP(3-) + CMP + UMP(2-) + dAMP + dGMP(2-) + dCMP(2-) + dTMP + glycogen + ATP => ADP + phosphate + biomass